Path2Models BMID000000140427: Aminoacyl-tRNA biosynthesis
Organism: Escherichia coli (strain K12 / W3110 / ATCC 27325 / DSM 5911)
23 reactions and 26 genes.
The model assigns no subsystems; reactions are grouped by the KEGG pathway of their KEGG reaction, so a group may be only a fragment of its pathway. Arrows are two-way because the pipeline did not curate directions.

1. selenophosphate:L-seryl-tRNASec selenium transferase, EC 2.9.1.1
   H(+) + phosphate + L-selenocysteinyl-tRNA(Sec) <-> selenophosphate + L-seryl-tRNA(Sec)  (intracellular)
   Genes: Y75_p3584

2. L-serine:tRNASec ligase (AMP-forming), EC 6.1.1.11
   H(+) + ATP + L-serine + tRNA(Sec) <-> diphosphate(3-) + AMP + L-seryl-tRNA(Sec)  (intracellular)
   Genes: Y75_p0865

3. L-glutamate:tRNA(Glu) ligase (AMP-forming), EC 6.1.1.17, 6.1.1.24
   ATP + L-glutamate + tRNA(Glu) <-> diphosphate(3-) + AMP + L-glutamyl-tRNA(Glu)  (intracellular)
   Genes: Y75_p2364

4. L-Isoleucine:tRNA(Ile) ligase (AMP-forming), EC 6.1.1.5
   H(+) + diphosphate(3-) + AMP + L-isoleucyl-tRNA(Ile) <-> L-isoleucine zwitterion + ATP + tRNA(Ile)  (intracellular)
   Genes: Y75_p0026

5. L-Asparagine:tRNA(Asn) ligase (AMP-forming), EC 6.1.1.22
   H(+) + diphosphate(3-) + AMP + Asn-tRNA(Asn) <-> L-asparagine zwitterion + ATP + tRNA(Asn)  (intracellular)
   Genes: Y75_p0902

6. L-Histidine:tRNA(His) ligase (AMP-forming), EC 6.1.1.21
   H(+) + diphosphate(3-) + AMP + L-histidyl-tRNA(His) <-> L-histidine zwitterion + ATP + tRNA(His)  (intracellular)
   Genes: Y75_p2467

7. L-Phenylalanine:tRNA(Ala) ligase (AMP-forming), EC 6.1.1.20
   H(+) + diphosphate(3-) + AMP + L-phenylalanyl-tRNA(Phe) <-> ATP + tRNA(Phe) + L-phenylalanine  (intracellular)
   Genes: Y75_p1688 or Y75_p1689

8. L-Arginine:tRNA(Arg) ligase (AMP-forming), EC 6.1.1.19
   2 H(+) + diphosphate(3-) + AMP + Arg-tRNA(Arg) <-> ATP + L-argininium(1+) + tRNA(Arg)  (intracellular)
   Genes: Y75_p1852

9. L-Glutamine:tRNA(Gln) ligase (AMP-forming), EC 6.1.1.18
   H(+) + diphosphate(3-) + AMP + Gln-tRNA(Gln) <-> ATP + L-glutamine zwitterion + tRNA(Gln)  (intracellular)
   Genes: Y75_p0659

10. L-Cysteine:tRNA(Cys) ligase (AMP-forming), EC 6.1.1.16
   H(+) + ATP + L-cysteine zwitterion + tRNA(Cys) <-> diphosphate(3-) + AMP + L-cysteinyl-tRNA(Cys)  (intracellular)
   Genes: Y75_p0512

11. glycine:tRNA(Gly) ligase (AMP-forming), EC 6.1.1.14
   H(+) + diphosphate(3-) + AMP + glycyl-tRNA(Gly) <-> glycine + ATP + tRNA(Gly)  (intracellular)
   Genes: Y75_p3616 or Y75_p3617

12. L-Aspartate:tRNA(Asp) ligase (AMP-forming), EC 6.1.1.12, 6.1.1.23
   ATP + L-aspartate(1-) + tRNA(Asp) <-> diphosphate(3-) + AMP + L-aspartyl-tRNA(Asn)  (intracellular)
   Genes: Y75_p1842

13. L-Serine:tRNA(Ser) ligase (AMP-forming), EC 6.1.1.11
   H(+) + diphosphate(3-) + AMP + L-seryl-tRNA(Ser) <-> ATP + L-serine + tRNA(Ser)  (intracellular)
   Genes: Y75_p0865

14. L-Methionine:tRNAMet ligase (AMP-forming), EC 6.1.1.10
   H(+) + diphosphate(3-) + AMP + Met-tRNA(Met) <-> ATP + L-methionine zwitterion + tRNA(Met)  (intracellular)
   Genes: Y75_p2076

15. L-Valine:tRNAVal ligase (AMP-forming), EC 6.1.1.9
   H(+) + diphosphate(3-) + AMP + L-valyl-tRNA(Val) <-> L-valine zwitterion + ATP + tRNA(Val)  (intracellular)
   Genes: Y75_p4141

16. L-Alanine:tRNA(Ala) ligase (AMP-forming), EC 6.1.1.7
   H(+) + diphosphate(3-) + AMP + Ala-tRNA(Ala) <-> ATP + L-alanine zwitterion + tRNA(Ala)  (intracellular)
   Genes: Y75_p2635

17. L-Lysine:tRNALys ligase (AMP-forming), EC 6.1.1.6
   H(+) + ATP + L-lysinium(1+) + MNXM95609 <-> diphosphate(3-) + AMP + L-lysyl-tRNA(Lys)  (intracellular)
   Genes: Y75_p2822 or Y75_p4017 or Y75_p4044

18. L-Leucine:tRNA(Leu) ligase (AMP-forming), EC 6.1.1.4
   H(+) + diphosphate(3-) + AMP + Leu-tRNA(Leu) <-> L-leucine zwitterion + ATP + tRNA(Leu)  (intracellular)
   Genes: Y75_p0632

19. L-Threonine:tRNA(Thr) ligase (AMP-forming), EC 6.1.1.3
   H(+) + diphosphate(3-) + AMP + L-threonyl-tRNA(Thr) <-> L-threonine zwitterion + ATP + tRNA(Thr)  (intracellular)
   Genes: Y75_p1694

20. L-Tryptophan -tRNA(Trp) ligase (AMP-forming), EC 6.1.1.2
   H(+) + diphosphate(3-) + AMP + L-tryptophyl-tRNA(Trp) <-> ATP + tRNA(Trp) + L-tryptophan zwitterion  (intracellular)
   Genes: Y75_p3792

21. L-Tyrosine:tRNA(Tyr) ligase (AMP-forming), EC 6.1.1.1
   H(+) + diphosphate(3-) + AMP + L-tyrosyl-tRNA(Tyr) <-> ATP + L-tyrosine zwitterion + tRNA(Tyr)  (intracellular)
   Genes: Y75_p1614

22. L-proline:tRNA(Pro) ligase (AMP-forming), EC 6.1.1.15
   H(+) + diphosphate(3-) + AMP + L-prolyl-tRNA(Pro) <-> L-proline + ATP + tRNA(Pro)  (intracellular)
   Genes: Y75_p0191

23. 10-Formyltetrahydrofolate:L-methionyl-tRNA N-formyltransferase, EC 2.1.2.9
   (6S)-5,6,7,8-tetrahydrofolate + N-formylmethionyl-tRNA(fMet) <-> 10-formyltetrahydrofolate(2-) + Met-tRNA(Met)  (intracellular)
   Genes: Y75_p3889